AGORA2 Escherichia coli O104 H4 str Ec11 6006: NAD metabolism
Organism: Escherichia coli O104 H4 str Ec11 6006
20 reactions and 27 genes.

- L-aspartate + H2O + O2 => Hydrogen peroxide + Ammonium + Oxaloacetate in the cytosol. L-aspartate oxidase (EC 1.4.3.16), encoded by BAE67_RS04190 or WP_001094498.1. MetaNetX MNXR81763.
- L-aspartate + Fumarate => H+ + Iminoaspartate + Succinate in the cytosol. L-aspartate oxidase (EC 1.4.3.16), no gene assigned.
- Dihydroxyacetone phosphate + Iminoaspartate => 2 H2O + phosphate + quinolinate(2-) in the cytosol. quinolinate synthase (EC 4.1.99.-), encoded by 1240767.3.3729.peg. MetaNetX MNXR84092.
- 2 H+ + 5-Phospho-alpha-D-ribose 1-diphosphate + quinolinate(2-) => CO2 + Nicotinate D-ribonucleotide + Diphosphate in the cytosol. Nicotinate-Nucleotide Diphosphorylase (Carboxylating) (EC 2.4.2.19), encoded by 1240767.3.3075.peg. Rhea 12736; KEGG R03348; MetaNetX MNXR101980.
- ATP + H+ + Nicotinate D-ribonucleotide => Deamino-NAD+ + Diphosphate in the cytosol. Nicotinate-Nucleotide Adenylyltransferase (EC 2.7.7.1, 2.7.7.18), encoded by 1240767.3.3632.peg. Rhea 22863; KEGG R03005; MetaNetX MNXR101978.
- ATP + Deamino-NAD+ + Ammonium => AMP + H+ + NAD+ + Diphosphate in the cytosol. NAD synthase (nh3) (EC 6.3.1.5, 6.3.5.1), encoded by 1240767.3.5099.peg. Rhea 21191; KEGG R00189; MetaNetX MNXR101897.
- ATP + Deamino-NAD+ + L-glutamine + H2O => AMP + L-glutamate + H+ + NAD+ + Diphosphate in the cytosol. NAD Synthase (Glutamine-Hydrolysing) (EC 6.3.5.1), encoded by WP_000970109.1. Rhea 24387; KEGG R00257; MetaNetX MNXR97678.
- 5,6-Dimethylbenzimidazole + Nicotinate D-ribonucleotide => N1-(5-Phospho-alpha-D-ribosyl)-5,6-dimethylbenzimidazole + H+ + Nicotinate in the cytosol. Nicotinate-nucleotide dimethylbenzimidazole phosphoribosyltransferase (EC 2.4.2.21), encoded by BAE67_RS01025 or WP_001193802.1. MetaNetX MNXR3837.
- H+ + Nicotinate + 5-Phospho-alpha-D-ribose 1-diphosphate => Nicotinate D-ribonucleotide + Diphosphate in the cytosol. NAPRTase (EC 2.4.2.11), encoded by WP_001297200.1 or BAE67_RS19900. MetaNetX MNXR101910.
- H2O + Nicotinate D-ribonucleotide => Nicotinate D-ribonucleoside + phosphate in the cytosol. Nicotinate D-Ribonucleotide Phosphohydrolase (EC 3.1.3.-, 3.1.3.5), encoded by BAE67_RS17380. Rhea 30938; KEGG R03346; MetaNetX MNXR102027.
- H+ + Nicotinate + alpha-D-Ribose 1-phosphate <=> Nicotinate D-ribonucleoside + phosphate in the cytosol. nucleotide phosphatase (EC 2.4.2.1), encoded by BAE67_RS14755 or (WP_000224877.1 or WP_000084573.1). MetaNetX MNXR3856.
- L-aspartate + O2 => Hydrogen peroxide + H+ + Iminoaspartate in the cytosol. L-aspartate oxidase (EC 1.4.3.16), encoded by 1240767.3.822.peg. MetaNetX MNXR81767.
- ATP + NAD+ => ADP + H+ + NADP+ in the cytosol. NAD Kinase (EC 2.7.1.23), encoded by BAE67_RS04395. Rhea 18632; KEGG R00104; MetaNetX MNXR101882.
- dTTP + NAD+ => dTDP + H+ + NADP+ in the cytosol. NAD kinase (dTTP) (EC 2.7.1.23), encoded by BAE67_RS04395. MetaNetX MNXR94325.
- H2O + NADP+ => NAD+ + phosphate in the cytosol. NADP phosphatase (EC 3.1.3.-, 3.1.3.1, 3.1.3.2), encoded by WP_001299673.1.
- ATP + H+ + NMN => NAD+ + Diphosphate in the cytosol. nicotinamide-nucleotide adenylyltransferase (EC 2.7.7.1, 2.7.7.18), encoded by BAE67_RS14785 or BAE67_RS18085. Rhea 21363; KEGG R00137; MetaNetX MNXR95841.
- ADP + H+ + NMN => ATP + N-Ribosylnicotinamide in the cytosol. NMN phosphatase (EC 3.1.3.2), encoded by BAE67_RS14785 or BAE67_RS14975. MetaNetX MNXR4644.
- phosphate + N-Ribosylnicotinamide <=> H+ + Nicotinamide + alpha-D-Ribose 1-phosphate in the cytosol. Purine-Nucleoside Phosphorylase (EC 2.4.2.-, 2.4.2.1), encoded by BAE67_RS14755 or (WP_000224877.1 or WP_000084573.1). KEGG R02294; MetaNetX MNXR103048.
- H2O + Nicotinamide => Nicotinate + Ammonium in the cytosol. nicotinamidase (EC 3.5.1.19), encoded by BAE67_RS25640. MetaNetX MNXR83458.
- NAD+ + NADPH <=> NADH + NADP+ in the cytosol. NAD(P) transhydrogenase (B-specific) (EC 1.6.1.1), encoded by (WP_001120810.1 or BAE67_RS12275) or BAE67_RS24500 or (WP_000014036.1 or BAE67_RS24495). MetaNetX MNXR3771.